One subsystem of SRR9220004.asm1 (Gibbons-Lab/2021_microbiome_course_data), a genome-scale metabolic model of an organism or community that the file does not name: 3 reactions and 2 genes.
The model file names no subsystems; reactions are grouped by the subsystem or pathway that their identifiers have in BiGG, VMH, KEGG or MetaCyc, so a group may be only a fragment of its pathway.

reaction | equation | compartment | EC | gene rule | PMID
Phosphoribosylformylglycinamidine synthase | ATP + N2-Formyl-N1-(5-phospho-D-ribosyl)glycinamide + L-Glutamine + H2O → ADP + 2-(Formamido)-N1-(5-phospho-D-ribosyl)acetamidine + L-Glutamate + 2 H+ + Phosphate | cytosol | 6.3.5.3 | k141_38_112 | -
Phosphoribosylaminoimidazole synthetase | ATP + 2-(Formamido)-N1-(5-phospho-D-ribosyl)acetamidine → ADP + 5-amino-1-(5-phospho-D-ribosyl)imidazole + H+ + Phosphate | cytosol | 6.3.3.1 | k141_38_116 | -
Uricase | 2 H2O + O2 + Urate → Allantoin + CO2 + Hydrogen peroxide | cytosol | 1.7.3.3 | - | -

Subsystem: Nucleotides and nucleic acids